Phosphatidylcholine Biosynthesis PC(22:6(4Z,7Z,10Z,13Z,16Z,19Z)/22:5(7Z,10Z,13Z,16Z,19Z)) (SMP0150479, PW152148)

Organism: Bos taurus
Category: Metabolite Pathway / Metabolic
Propagated by homology from SMP0014994

Reactions among these elements:
1. Ethanolamine + Adenosine triphosphate => O-Phosphoethanolamine + Adenosine diphosphate + Hydrogen Ion; catalysed by Choline/ethanolamine kinase
2. Cytidine triphosphate + O-Phosphoethanolamine => Pyrophosphate + CDP-ethanolamine; catalysed by Ethanolamine-phosphate cytidylyltransferase (PCYT2)
3. CDP-ethanolamine + DG(22:6(4Z,7Z,10Z,13Z,16Z,19Z)/22:5(7Z,10Z,13Z,16Z,19Z)/0:0) => Cytidine monophosphate + PE(22:6(4Z,7Z,10Z,13Z,16Z,19Z)/22:5(7Z,10Z,13Z,16Z,19Z)); catalysed by Choline/ethanolaminephosphotransferase
4. S-Adenosylmethionine + PE(22:6(4Z,7Z,10Z,13Z,16Z,19Z)/22:5(7Z,10Z,13Z,16Z,19Z)) => S-Adenosylhomocysteine + PE-NMe(22:6(4Z,7Z,10Z,13Z,16Z,19Z)/22:5(7Z,10Z,13Z,16Z,19Z)); catalysed by Phosphatidylethanolamine N-methyltransferase
5. PE-NMe(22:6(4Z,7Z,10Z,13Z,16Z,19Z)/22:5(7Z,10Z,13Z,16Z,19Z)) + S-Adenosylmethionine => PE-NMe2(22:6(4Z,7Z,10Z,13Z,16Z,19Z)/22:5(7Z,10Z,13Z,16Z,19Z)) + S-Adenosylhomocysteine; catalysed by Phosphatidylethanolamine N-methyltransferase
6. S-Adenosylmethionine + PE-NMe2(22:6(4Z,7Z,10Z,13Z,16Z,19Z)/22:5(7Z,10Z,13Z,16Z,19Z)) => S-Adenosylhomocysteine + PC(22:6(4Z,7Z,10Z,13Z,16Z,19Z)/22:5(7Z,10Z,13Z,16Z,19Z)); catalysed by Phosphatidylethanolamine N-methyltransferase
7. Choline + Adenosine triphosphate => Phosphorylcholine + Adenosine diphosphate; catalysed by Choline/ethanolamine kinase
8. Phosphorylcholine + Cytidine triphosphate + Hydrogen Ion => CDP-Choline + Pyrophosphate; catalysed by Choline-phosphate cytidylyltransferase (PCYT2)
9. CDP-Choline + DG(22:6(4Z,7Z,10Z,13Z,16Z,19Z)/22:5(7Z,10Z,13Z,16Z,19Z)/0:0) => Cytidine monophosphate + Hydrogen Ion + PC(22:6(4Z,7Z,10Z,13Z,16Z,19Z)/22:5(7Z,10Z,13Z,16Z,19Z)); catalysed by Choline/ethanolaminephosphotransferase
10. Phosphorylcholine => CDP-Choline; catalysed by Choline-phosphate cytidylyltransferase A (PCYT2)
11. PS(22:6(4Z,7Z,10Z,13Z,16Z,19Z)/22:5(7Z,10Z,13Z,16Z,19Z)) => PE(22:6(4Z,7Z,10Z,13Z,16Z,19Z)/22:5(7Z,10Z,13Z,16Z,19Z)) + Carbon dioxide; catalysed by Phosphatidylserine decarboxylase

Proteins:
Ethanolamine-phosphate cytidylyltransferase (PCYT2, Q5EA75); Phosphatidylethanolamine N-methyltransferase (PEMT, Q7YRH6); Choline-phosphate cytidylyltransferase; Choline/ethanolamine kinase; Choline/EthanolaminePhosphoTransferase

Genes in the diagram:
CHKA, CHPT1

Metabolites:
Adenosine diphosphate; Adenosine triphosphate; Carbon dioxide; CDP-Choline; CDP-ethanolamine; Choline; Cytidine monophosphate; Cytidine triphosphate; DG(22:6(4Z,7Z,10Z,13Z,16Z,19Z)/22:5(7Z,10Z,13Z,16Z,19Z)/0:0); Ethanolamine; Hydrogen Ion; O-Phosphoethanolamine; PC(22:6(4Z,7Z,10Z,13Z,16Z,19Z)/22:5(7Z,10Z,13Z,16Z,19Z)); PE(22:6(4Z,7Z,10Z,13Z,16Z,19Z)/22:5(7Z,10Z,13Z,16Z,19Z)); PE-NMe(22:6(4Z,7Z,10Z,13Z,16Z,19Z)/22:5(7Z,10Z,13Z,16Z,19Z)); PE-NMe2(22:6(4Z,7Z,10Z,13Z,16Z,19Z)/22:5(7Z,10Z,13Z,16Z,19Z)); Phosphorylcholine; PS(22:6(4Z,7Z,10Z,13Z,16Z,19Z)/22:5(7Z,10Z,13Z,16Z,19Z)); Pyrophosphate; S-Adenosylhomocysteine; S-Adenosylmethionine

Summary:
Phosphatidylcholines (PC) are a class of phospholipids that incorporate a phosphocholine headgroup into a diacylglycerol backbone. They are the most abundant phospholipid in eukaryotic cell membranes and has both structural and signalling roles. In eukaryotes, there exist two phosphatidylcholine biosynthesis pathways: the Kennedy pathway and the methylation pathway. The Kennedy pathway begins with the direct phosphorylation of free choline into phosphocholine followed by conversion into CDP-choline and subsequently phosphatidylcholine. It is the major synthesis route in animals. The methylation pathway involves the 3 successive methylations of phosphatidylethanolamine to form phosphatidylcholine. The first reaction of the Kennedy pathway involves the cytosol-localized enzyme choline/ethanolamine kinase catalyzing the conversion of choline into phosphocholine. Second, choline-phosphate cytidylyltransferase, localized to the endoplasmic reticulum membrane, catalyzes the conversion of phosphocholine to CDP-choline. Last, choline/ethanolaminephosphotransferase catalyzes phosphatidylcholine biosynthesis from CDP-choline. It requires either magnesium or manganese ions as cofactors. A parallel Kennedy pathway forms phosphatidylethanolamine from ethanolamine - the only difference being a different enzyme, ethanolamine-phosphate cytidylyltransferase, catalyzing the second step. Phosphatidylethanolamine is also synthesized from phosphatidylserine in the mitochondrial membrane by phosphatidylserine decarboxylase. Phosphatidylethanolamine funnels into the methylation pathway in which phosphatidylethanolamine N-methyltransferase (PEMT) then catalyzes three sequential N-methylation steps to convert phosphatidylethanolamine to phosphatidylcholine. PEMT uses S-adenosyl-L-methionine as a methyl donor.

References:
PMID 16305752, PMID 19393038, PMID 6859873